KBase model GCF_000723425.2: Citrate cycle (TCA cycle)
Organism: Mycobacterium marinum E11
8 reactions and 9 genes.
The model file names no subsystems; reactions are grouped by the subsystem or pathway that their identifiers have in BiGG, VMH, KEGG or MetaCyc, so a group may be only a fragment of its pathway.

1. (S)-malate:NAD+ oxidoreductase, EC 1.1.1.299, 1.1.1.37
   NAD + L-Malate <-> NADH + Oxaloacetate + H+  (cytosol)
   Genes: MMARE11_RS19895

2. acetyl-CoA:oxaloacetate C-acetyltransferase (thioester-hydrolysing), EC 2.3.3.1, 2.3.3.16, 2.3.3.3
   H2O + Acetyl-CoA + Oxaloacetate -> CoA + H+ + Citrate  (cytosol)
   Genes: MMARE11_RS22140 and MMARE11_RS22125

3. citrate hydro-lyase (cis-aconitate-forming), EC 4.2.1.3, 4.2.1.4
   Citrate <-> H2O + cis-Aconitate  (cytosol)
   Genes: MMARE11_RS10880

4. isocitrate hydro-lyase (cis-aconitate-forming), EC 4.2.1.3
   Isocitrate <-> H2O + cis-Aconitate  (cytosol)
   Genes: MMARE11_RS10880

5. Succinate:CoA ligase (ADP-forming), EC 6.2.1.5
   ATP + CoA + Succinate <-> ADP + Phosphate + Succinyl-CoA  (cytosol)
   Genes: sucC [MMARE11_RS21620] and sucD [MMARE11_RS21615]

6. (S)-malate hydro-lyase (fumarate-forming), EC 4.2.1.2
   L-Malate <-> H2O + Fumarate  (cytosol)
   Genes: MMARE11_RS20740

7. Isocitrate:NADP+ oxidoreductase (decarboxylating), EC 1.1.1.42
   NADP + Isocitrate <-> NADPH + H+ + Oxalosuccinate  (cytosol)
   Genes: MMARE11_RS00735 and MMARE11_RS05685

8. oxalosuccinate carboxy-lyase (2-oxoglutarate-forming), EC 1.1.1.42, 4.1.1.-
   H+ + Oxalosuccinate -> CO2 + 2-Oxoglutarate  (cytosol)
   Genes: MMARE11_RS00735 and MMARE11_RS05685